One subsystem of AGORA2 Enterococcus faecalis R712, a genome-scale metabolic model of Enterococcus faecalis R712, version 2.01: 7 reactions and 1 gene.

1. Ferrochelatase, Cytosol
   Fe2+ + Protoporphyrin -> 2 H+ + Protoheme  (cytosol)
   MetaNetX MNXR70157

2. glutamate-1-semialdehyde aminotransferase, EC 5.4.3.8
   L-Glutamate 1-semialdehyde <-> 5-Amino-4-oxopentanoate  (cytosol)
   MetaNetX MNXR2422

3. Porphobilinogen Synthase, EC 4.2.1.24
   2 5-Amino-4-oxopentanoate -> 2 H2O + H+ + Porphobilinogen  (cytosol)
   Rhea 24067; KEGG R00036; MetaNetX MNXR103095

4. Hydroxymethylbilane Synthase, EC 2.5.1.61, 4.3.1.8
   H2O + 4 Porphobilinogen -> Hydroxymethylbilane + 4 Ammonium  (cytosol)
   Rhea 13188; KEGG R00084; MetaNetX MNXR100658

5. Uroporphyrinogen-Iii Synthase, EC 4.2.1.75
   Hydroxymethylbilane -> H2O + Uroporphyrinogen III  (cytosol)
   KEGG R03165; MetaNetX MNXR105139

6. Uroporphyrinogen Decarboxylase (Uroporphyrinogen Iii), EC 4.1.1.37
   4 H+ + Uroporphyrinogen III -> 4 CO2 + Coproporphyrinogen III  (cytosol)
   KEGG R03197; MetaNetX MNXR105140

7. Coproporphyrinogen Oxidase (O2 Required), EC 1.3.3.3
   Coproporphyrinogen III + 2 H+ + O2 -> 2 CO2 + 2 H2O + Protoporphyrinogen IX  (cytosol)
   Genes: HMPREF9377_RS08520
   Rhea 18260; KEGG R03220; MetaNetX MNXR96880

Subsystem: Heme synthesis